One subsystem of AGORA2 Salmonella enterica subsp enterica serovar Agona str SH10GFN094, a genome-scale metabolic model of Salmonella enterica subsp enterica serovar Agona str SH10GFN094, version 2.01: 3 reactions and 2 genes.

1. 6, 7-Dihydropteridine Reductase, EC 1.5.1.34
   6,7-dihydrobiopterin + proton + Nicotinamide adenine dinucleotide - reduced → Nicotinamide adenine dinucleotide + 5,6,7,8-tetrahydrobiopterin  (cytosol)
   Genes: F515_RS32275

2. GTP Cyclohydrolase I, EC 3.5.4.16
   GTP + Water → 7,8-dihydroneopterin 3-triphosphate(4-) + Formate + proton  (cytosol)
   Genes: 1262654.4.694_1.peg

3. NADPH:6, 7-Dihydropteridine Oxidoreductase Ec:1.5.1.34
   6,7-dihydrobiopterin + proton + Nicotinamide adenine dinucleotide phosphate - reduced → Nicotinamide adenine dinucleotide phosphate + 5,6,7,8-tetrahydrobiopterin  (cytosol)
   Genes: F515_RS32275

Subsystem: Tetrahydrobiopterin metabolism